m9-EX_glc_e7.44-osmotic_stress_60minContext_Model (extrevaro/e-merlin): Oxidative Phosphorylation
Organism: Pseudomonas putida KT2440
14 reactions and 50 genes.
The model file names no subsystems; reactions are grouped by the subsystem or pathway that their identifiers have in BiGG, VMH, KEGG or MetaCyc, so a group may be only a fragment of its pathway.

1. Cytochrome oxidase bd (ubiquinol-8: 2 protons) (periplasm) (CYTBDpp)
   2 H+ [cytosol] + 0.5 O2 [cytosol] + Ubiquinol-8 [cytosol] -> 2 H+ [periplasm] + H2O [cytosol] + Ubiquinone-8 [cytosol]
   Genes: PP_4650 and PP_4651

2. Glycerol-3-phosphate dehydrogenase (ubiquinone-8) (G3PD5)
   Glycerol 3-phosphate + Ubiquinone-8 -> Dihydroxyacetone phosphate + Ubiquinol-8  (cytosol)
   Genes: PP_1073

3. Glucose dehydrogenase (ubiquinone-8 as acceptor) (periplasm) (GLCDpp)
   D-Glucose [periplasm] + H2O [periplasm] + Ubiquinone-8 [cytosol] -> D-Gluconate [periplasm] + H+ [periplasm] + Ubiquinol-8 [cytosol]
   Genes: PP_1444

4. D-lactate dehydrogenase (LDH_D2)
   D-Lactate + Ubiquinone-8 -> Pyruvate + Ubiquinol-8  (cytosol)
   Genes: PP_4737 or (PP_3745 and PP_3746 and PP_3747)

5. L-Lactate dehydrogenase (ubiquinone) (L_LACD2), EC 1.1.2.3
   L-Lactate + Ubiquinone-8 -> Pyruvate + Ubiquinol-8  (cytosol)
   Genes: PP_4736

6. NADH dehydrogenase (ubiquinone-8 & 3 protons) (periplasm) (NADH16pp), EC 1.6.5.3
   4 H+ [cytosol] + NADH [cytosol] + Ubiquinone-8 [cytosol] -> 3 H+ [periplasm] + NAD+ [cytosol] + Ubiquinol-8 [cytosol]
   Genes: PP_4119 and PP_4120 and PP_4121 and PP_4122 and PP_4123 and PP_4124 and PP_4125 and PP_4126 and PP_4127 and PP_4128 and PP_4129 and PP_4130 and PP_4131

7. NAD transhydrogenase (NADTRHD), EC 1.6.1.1, 1.6.1.2, 1.6.1.3
   NAD+ + NADPH -> NADH + NADP+  (cytosol)
   Genes: PP_2151 or (PP_0155 and PP_0156)

8. Polyphosphate kinase (PPK2)
   ATP C10H12N5O13P3 + Diphosphate <-> ADP C10H12N5O10P2 + Inorganic triphosphate  (cytosol)
   Genes: PP_5217

9. Polyphosphate kinase (PPK)
   ATP C10H12N5O13P3 + Phosphate <-> ADP C10H12N5O10P2 + Diphosphate  (cytosol)
   Genes: PP_5217

10. Succinate dehydrogenase (irreversible) (SUCDi)
   Succinate + Ubiquinone-8 -> Fumarate + Ubiquinol-8  (cytosol)
   Genes: PP_4190 and PP_4191 and PP_4192 and PP_4193

11. Thioredoxin reductase (NADPH) (TRDR), EC 1.6.4.5, 1.8.1.9
   H+ + NADPH + Oxidized thioredoxin -> NADP+ + Reduced thioredoxin  (cytosol)
   Genes: PP_0510 or (PP_0786 and PP_5069) or (PP_0786 and PP_5215)

12. ATP synthase (four protons for one ATP) (periplasm) (ATPS4rpp), EC 3.6.3.14
   ADP C10H12N5O10P2 [cytosol] + 4 H+ [periplasm] + Phosphate [cytosol] <-> ATP C10H12N5O13P3 [cytosol] + 3 H+ [cytosol] + H2O [cytosol]
   Genes: PP_5412 and PP_5413 and PP_5414 and PP_5415 and PP_5416 and PP_5417 and PP_5418 and PP_5419 and PP_5420

13. Ubiquinol   cytochrome c reductase (CYO1_KT)
   2 Ferricytochrome c C42H52FeN8O6S2 [cytosol] + 2 H+ [cytosol] + Ubiquinol-8 [cytosol] -> 2 Ferrocytochrome c C42H53FeN8O6S2 [cytosol] + 2 H+ [periplasm] + Ubiquinone-8 [cytosol]
   Genes: PP_1317 and PP_1318 and PP_1319

14. Cytochrome c oxidase aa3  2 protons1 electron    periplasm (CYTCAA3pp)
   2 Ferrocytochrome c C42H53FeN8O6S2 [cytosol] + 2 H+ [cytosol] + 0.5 O2 [cytosol] -> 2 Ferricytochrome c C42H52FeN8O6S2 [cytosol] + 2 H+ [periplasm] + H2O [cytosol]
   Genes: PP_0103 and PP_0104 and PP_0105 and PP_0106

Genes: PP_1317, PP_1318, PP_1319, PP_4650, PP_4651, PP_0103, PP_0104, PP_0105, PP_0106, PP_1073, PP_1444, PP_4737, PP_3745, PP_3746, PP_3747, PP_4736, PP_4119, PP_4120, PP_4121, PP_4122, PP_4123, PP_4124, PP_4125, PP_4126, PP_4127, PP_4128, PP_4129, PP_4130, PP_4131, PP_2151, PP_0155, PP_0156, PP_5217, PP_4190, PP_4191, PP_4192, PP_4193, PP_0510, PP_0786, PP_5069, PP_5215, PP_5412, PP_5413, PP_5414, PP_5415, PP_5416, PP_5417, PP_5418, PP_5419, PP_5420